Degradation of aromatic compounds - Cycloclasticus zancles
KEGG pathway cza01220
Organism: Cycloclasticus zancles (Prokaryotes > Bacteria > other Gammaproteobacteria > Cycloclasticus)
Genes are placed on KEGG's reference pathway by orthology. The organism may not use every step.
Class: Pathway map

Microorganisms are known to be capable of degrading diverse chemical substances including man-made chemicals in the environment that are mostly aromatic compounds. This diagram illustrates combination patterns of reaction modules for biodegradation of aromatic compounds, consisting of three main types of ring dihydroxylation modules, followed by meta- or ortho-cleavage modules, together with an optional preprocessing module for converting methyl group to carboxyl group on the aromatic ring.

## Catechol meta-cleavage, catechol => acetyl-CoA / 4-methylcatechol => propanoyl-CoA (module M00569, complete in this genome)
1) Catechol => 2-Hydroxymuconate semialdehyde. Catechol + Oxygen <=> 2-Hydroxymuconate semialdehyde (R00816, EC 1.13.11.2). Catalysed by catechol 2,3-dioxygenase: xylE (CYCME_2106), xylE2 (CYCME_2113).
2) 2-Hydroxymuconate semialdehyde => 2-Hydroxymuconate. 2-Hydroxymuconate semialdehyde + NAD+ + H2O <=> 2-Hydroxymuconate + NADH + H+ (R02762, EC 1.2.1.85). Catalysed by aminomuconate-semialdehyde/2-hydroxymuconate-6-semialdehyde dehydrogenase: CYCME_0670, CYCME_2104.
3) 2-Hydroxymuconate <=> gamma-Oxalocrotonate (R03966, EC 5.3.2.6). Catalysed by 4-oxalocrotonate tautomerase: CYCME_2099.
4) gamma-Oxalocrotonate => 2-Hydroxy-2,4-pentadienoate. gamma-Oxalocrotonate <=> 2-Hydroxy-2,4-pentadienoate + CO2 (R02602, EC 4.1.1.77). Catalysed by 2-oxo-3-hexenedioate decarboxylase: CYCME_2100.
Alternative to steps 2-4: 2-Hydroxymuconate semialdehyde => 2-Hydroxy-2,4-pentadienoate. 2-Hydroxy-2,4-pentadienoate + Formate <=> 2-Hydroxymuconate semialdehyde + H2O (R02604, EC 3.7.1.9). Catalysed by 2-hydroxymuconate-semialdehyde hydrolase: CYCME_0226, CYCME_0664, CYCME_2092.
5) 2-Hydroxy-2,4-pentadienoate => 4-Hydroxy-2-oxopentanoate. 2-Hydroxy-2,4-pentadienoate + H2O <=> 4-Hydroxy-2-oxopentanoate (R02601, EC 4.2.1.80). Catalysed by 2-keto-4-pentenoate hydratase: CYCME_0254; 2-oxopent-4-enoate/cis-2-oxohex-4-enoate hydratase: CYCME_2103.
6) 4-Hydroxy-2-oxopentanoate => Pyruvate + Acetaldehyde. Acetaldehyde + Pyruvate <=> 4-Hydroxy-2-oxopentanoate (R00750, EC 4.1.3.39). Catalysed by 4-hydroxy-2-oxovalerate/4-hydroxy-2-oxohexanoate aldolase: lapG (CYCME_0969), dmpG (CYCME_2101).
7) Acetaldehyde => Acetyl-CoA. Acetaldehyde + CoA + NAD+ <=> Acetyl-CoA + NADH + H+ (R00228, EC 1.2.1.10). Catalysed by acetaldehyde/propanal dehydrogenase: nahO (CYCME_0970), CYCME_2102.
8) New starting compound: 4-Methylcatechol => 2-Hydroxy-5-methyl-cis,cis-muconic semialdehyde. 4-Methylcatechol + Oxygen <=> 2-Hydroxy-5-methyl-cis,cis-muconic semialdehyde (R05295, EC 1.13.11.2). Catalysed by catechol 2,3-dioxygenase: xylE, xylE2.
9) 2-Hydroxy-5-methyl-cis,cis-muconic semialdehyde => 2-Hydroxy-5-methyl-cis,cis-muconate. 2-Hydroxy-5-methyl-cis,cis-muconic semialdehyde + NAD+ + H2O <=> 2-Hydroxy-5-methyl-cis,cis-muconate + NADH + H+ (R05353, EC 1.2.1.85). Catalysed by aminomuconate-semialdehyde/2-hydroxymuconate-6-semialdehyde dehydrogenase: CYCME_0670, CYCME_2104.
10) 2-Hydroxy-5-methyl-cis,cis-muconate <=> 2-Oxo-5-methyl-cis-muconate (R05389, EC 5.3.2.6). Catalysed by 4-oxalocrotonate tautomerase: CYCME_2099.
11) 2-Oxo-5-methyl-cis-muconate => 2-Hydroxy-cis-hex-2,4-dienoate. 2-Oxo-5-methyl-cis-muconate <=> 2-Hydroxy-cis-hex-2,4-dienoate + CO2 (R05374, EC 4.1.1.77). Catalysed by 2-oxo-3-hexenedioate decarboxylase: CYCME_2100.
Alternative to steps 9-11: 2-Hydroxy-5-methyl-cis,cis-muconic semialdehyde => 2-Hydroxy-cis-hex-2,4-dienoate. 2-Hydroxy-5-methyl-cis,cis-muconic semialdehyde + H2O <=> Formate + 2-Hydroxy-cis-hex-2,4-dienoate (R05865, EC 3.7.1.9). Catalysed by 2-hydroxymuconate-semialdehyde hydrolase: CYCME_0226, CYCME_0664, CYCME_2092.
12) 2-Hydroxy-cis-hex-2,4-dienoate => 4-Hydroxy-2-oxohexanoic acid. 2-Hydroxy-cis-hex-2,4-dienoate + H2O <=> 4-Hydroxy-2-oxohexanoic acid (R05864, EC 4.2.1.132). Catalysed by 2-oxopent-4-enoate/cis-2-oxohex-4-enoate hydratase: CYCME_2103.
13) 4-Hydroxy-2-oxohexanoic acid => Pyruvate + Propanal. Propanal + Pyruvate <=> 4-Hydroxy-2-oxohexanoic acid (R05298, EC 4.1.3.43). Catalysed by 4-hydroxy-2-oxovalerate/4-hydroxy-2-oxohexanoate aldolase: lapG, dmpG.
14) Propanal => Propanoyl-CoA. Propanal + NAD+ + CoA <=> Propanoyl-CoA + NADH + H+ (R09097, EC 1.2.1.87). Catalysed by acetaldehyde/propanal dehydrogenase: nahO, CYCME_2102.

## Benzene degradation, benzene => catechol (module M00548, complete in this genome)
1) Benzene => Phenol. Benzene + Oxygen + NADH + H+ <=> Phenol + NAD+ + H2O (R10042, EC 1.14.13.244). Catalysed by phenol/toluene 2-monooxygenase (NADH) P3/A3: CYCME_2109; phenol/toluene 2-monooxygenase (NADH) P1/A1: CYCME_2111; phenol/toluene 2-monooxygenase (NADH) P2/A2: CYCME_2110; phenol/toluene 2-monooxygenase (NADH) P4/A4: CYCME_2108; phenol/toluene 2-monooxygenase (NADH) P5/A5: CYCME_2107; phenol/toluene 2-monooxygenase (NADH) P0/A0: CYCME_2112.
2) Phenol => Catechol. Phenol + Oxygen + NADH + H+ <=> Catechol + NAD+ + H2O (R10043, EC 1.14.13.244). Catalysed by phenol/toluene 2-monooxygenase (NADH) P3/A3: CYCME_2109; phenol/toluene 2-monooxygenase (NADH) P1/A1: CYCME_2111; phenol/toluene 2-monooxygenase (NADH) P2/A2: CYCME_2110; phenol/toluene 2-monooxygenase (NADH) P4/A4: CYCME_2108; phenol/toluene 2-monooxygenase (NADH) P5/A5: CYCME_2107; phenol/toluene 2-monooxygenase (NADH) P0/A0: CYCME_2112.

## Benzoate degradation, benzoate => catechol / methylbenzoate => methylcatechol (module M00551, partly present)
1) Benzoate => (1R,6S)-1,6-Dihydroxycyclohexa-2,4-diene-1-carboxylate. Benzoate + NADH + H+ + Oxygen <=> (1R,6S)-1,6-Dihydroxycyclohexa-2,4-diene-1-carboxylate + NAD+ (R05621, EC 1.14.12.10). Catalysed by benzoate/toluate 1,2-dioxygenase subunit alpha: CYCME_1636, CYCME_2119; benzoate/toluate 1,2-dioxygenase subunit beta: CYCME_0229, CYCME_1635, CYCME_2118.
2) (1R,6S)-1,6-Dihydroxycyclohexa-2,4-diene-1-carboxylate => Catechol. (1R,6S)-1,6-Dihydroxycyclohexa-2,4-diene-1-carboxylate + NAD+ <=> Catechol + NADH + CO2 + H+ (R00813, EC 1.3.1.25). Catalysed by dihydroxycyclohexadiene carboxylate dehydrogenase: benD (CYCME_2563).
3) New starting compound: Toluate => cis-1,2-Dihydroxy-4-methylcyclohexa-3,5-diene-1-carboxylate. Toluate + Oxygen + NADH + H+ <=> cis-1,2-Dihydroxy-4-methylcyclohexa-3,5-diene-1-carboxylate + NAD+ (R05290, EC 1.14.12.-). Catalysed by benzoate/toluate 1,2-dioxygenase subunit alpha: CYCME_1636, CYCME_2119; benzoate/toluate 1,2-dioxygenase subunit beta: CYCME_0229, CYCME_1635, CYCME_2118.
4) cis-1,2-Dihydroxy-4-methylcyclohexa-3,5-diene-1-carboxylate => 4-Methylcatechol. cis-1,2-Dihydroxy-4-methylcyclohexa-3,5-diene-1-carboxylate + NAD+ <=> 4-Methylcatechol + CO2 + NADH + H+ (R05292, EC 1.3.1.67). Catalysed by dihydroxycyclohexadiene carboxylate dehydrogenase: benD.
5) New starting compound: o-Toluate => 1,2-Dihydroxy-6-methylcyclohexa-3,5-dienecarboxylate. o-Toluate + Oxygen + NADH + H+ <=> 1,2-Dihydroxy-6-methylcyclohexa-3,5-dienecarboxylate + NAD+ (R05428, EC 1.14.12.-). Catalysed by benzoate/toluate 1,2-dioxygenase subunit alpha: CYCME_1636, CYCME_2119; benzoate/toluate 1,2-dioxygenase subunit beta: CYCME_0229, CYCME_1635, CYCME_2118.
6) 1,2-Dihydroxy-6-methylcyclohexa-3,5-dienecarboxylate => 2,3-Dihydroxytoluene. 1,2-Dihydroxy-6-methylcyclohexa-3,5-dienecarboxylate + NAD+ <=> 2,3-Dihydroxytoluene + NADH + CO2 + H+ (R05314, EC 1.3.1.68). Catalysed by dihydroxycyclohexadiene carboxylate dehydrogenase: benD.
7) New starting compound: m-Methylbenzoate => 1,6-Dihydroxy-5-methylcyclohexa-2,4-dienecarboxylate. m-Methylbenzoate + NADH + Oxygen + H+ <=> 1,6-Dihydroxy-5-methylcyclohexa-2,4-dienecarboxylate + NAD+ (R05665, EC 1.14.12.-). Catalysed by benzoate/toluate 1,2-dioxygenase subunit alpha: CYCME_1636, CYCME_2119; benzoate/toluate 1,2-dioxygenase subunit beta: CYCME_0229, CYCME_1635, CYCME_2118.
8) 1,6-Dihydroxy-5-methylcyclohexa-2,4-dienecarboxylate => 2,3-Dihydroxytoluene. 1,6-Dihydroxy-5-methylcyclohexa-2,4-dienecarboxylate + NAD+ <=> 2,3-Dihydroxytoluene + CO2 + NADH + H+ (R05309, EC 1.3.1.-). Catalysed by dihydroxycyclohexadiene carboxylate dehydrogenase: benD.

## Carbazole degradation, carbazole => 2-oxopent-4-enoate + anthranilate (module M00544, partly present)
1) Carbazole => 2'-Aminobiphenyl-2,3-diol. Carbazole + Oxygen + NADH + H+ <=> 2'-Aminobiphenyl-2,3-diol + NAD+ (R05414, EC 1.14.12.22). Catalysed by carbazole 1,9a-dioxygenase: CYCME_1637. Alternatively: Carbazole + NADPH + H+ + Oxygen <=> 2'-Aminobiphenyl-2,3-diol + NADP+ (R09512, EC 1.14.12.22). Catalysed by carbazole 1,9a-dioxygenase: CYCME_1637.
2) 2'-Aminobiphenyl-2,3-diol => 2-Hydroxy-6-oxo-(2'-aminophenyl)-hexa-2,4-dienoate. Reaction R05415. No gene is listed for this step.
3) 2-Hydroxy-6-oxo-(2'-aminophenyl)-hexa-2,4-dienoate => 2-Hydroxy-2,4-pentadienoate + Anthranilate. 2-Hydroxy-6-oxo-(2'-aminophenyl)-hexa-2,4-dienoate + H2O <=> 2-Hydroxy-2,4-pentadienoate + Anthranilate (R05365, EC 3.7.1.13). Catalysed by 2-hydroxy-6-oxo-6-(2'-aminophenyl)hexa-2,4-dienoate hydrolase: CYCME_1631, CYCME_1639.

## Toluene degradation, toluene => benzoate (module M00538, partly present)
1) Toluene => Benzyl alcohol. Benzyl alcohol + 2 Oxidized ferredoxin + H2O <=> Toluene + Oxygen + 2 Reduced ferredoxin + 2 H+ (R02550, EC 1.14.13.-). Catalysed by toluene monooxygenase system protein A: CYCME_2098; toluene monooxygenase system protein B: CYCME_2097; toluene monooxygenase system ferredoxin subunit: CYCME_2096; toluene monooxygenase system protein D: CYCME_2095; toluene monooxygenase system protein E: CYCME_2094; toluene monooxygenase electron transfer component: CYCME_2538.
2) Benzyl alcohol => Benzaldehyde. Benzyl alcohol + NAD+ <=> Benzaldehyde + NADH + H+ (R01763, EC 1.1.1.90). Catalysed by aryl-alcohol dehydrogenase: CYCME_0539, CYCME_0543.
3) Benzaldehyde => Benzoate. Reaction R01419. No gene is listed for this step.

## Further reactions
2-Hydroxy-6-ketononatrienedioate => 2-Hydroxy-2,4-pentadienoate. 2-Hydroxy-6-ketononatrienedioate + H2O <=> 2-Hydroxy-2,4-pentadienoate + Fumarate (R06789, EC 3.7.1.14). Catalysed by 2-hydroxy-6-oxonona-2,4-dienedioate hydrolase: CYCME_1830.
4-Methylbenzyl alcohol => p-Tolualdehyde. 4-Methylbenzyl alcohol + NAD+ <=> p-Tolualdehyde + NADH + H+ (R05282, EC 1.1.1.90). Catalysed by aryl-alcohol dehydrogenase: CYCME_0539, CYCME_0543.
2-Methylbenzyl alcohol => 2-Methylbenzaldehyde. 2-Methylbenzyl alcohol + NAD+ <=> 2-Methylbenzaldehyde + NADH + H+ (R05348, EC 1.1.1.90). Catalysed by aryl-alcohol dehydrogenase: CYCME_0539, CYCME_0543.
3-Methylbenzyl alcohol => 3-Methylbenzaldehyde. 3-Methylbenzyl alcohol + NAD+ <=> 3-Methylbenzaldehyde + NADH + H+ (R05347, EC 1.1.1.90). Catalysed by aryl-alcohol dehydrogenase: CYCME_0539, CYCME_0543.
Naphthalene => cis-1,2-Dihydronaphthalene-1,2-diol. Naphthalene + Oxygen + NADH + H+ <=> cis-1,2-Dihydronaphthalene-1,2-diol + NAD+ (R02968, EC 1.14.12.12). Catalysed by naphthalene 1,2-dioxygenase subunit alpha: CYCME_2544.
2-Hydroxychromene-2-carboxylate => trans-o-Hydroxybenzylidenepyruvate. trans-o-Hydroxybenzylidenepyruvate <=> 2-Hydroxychromene-2-carboxylate (R05137, EC 5.99.1.4). Catalysed by 2-hydroxychromene-2-carboxylate isomerase: CYCME_2536.
trans-o-Hydroxybenzylidenepyruvate => Salicylaldehyde. Salicylaldehyde + Pyruvate <=> trans-o-Hydroxybenzylidenepyruvate + H2O (R05136, EC 4.1.2.45). Catalysed by trans-o-hydroxybenzylidenepyruvate hydratase-aldolase: CYCME_1270.
2,3-Dihydroxy-p-cumate => 2-Hydroxy-3-carboxy-6-oxo-7-methylocta-2,4-dienoate. 2,3-Dihydroxy-p-cumate + Oxygen <=> 2-Hydroxy-3-carboxy-6-oxo-7-methylocta-2,4-dienoate (R05248, EC 1.13.11.-). Catalysed by 2,3-dihydroxy-p-cumate/2,3-dihydroxybenzoate 3,4-dioxygenase: CYCME_0541.
Succinate + 2-Hydroxy-2,4-pentadienoate => 2-Hydroxy-6-oxonona-2,4-diene-1,9-dioate. 2-Hydroxy-2,4-pentadienoate + Succinate <=> 2-Hydroxy-6-oxonona-2,4-diene-1,9-dioate + H2O (R02603, EC 3.7.1.14). Catalysed by 2-hydroxy-6-oxonona-2,4-dienedioate hydrolase: CYCME_1830.
Toluate => cis-1,2-Dihydroxy-4-methylcyclohexa-3,5-diene-1-carboxylate. Toluate + Oxygen + NADPH + H+ <=> cis-1,2-Dihydroxy-4-methylcyclohexa-3,5-diene-1-carboxylate + NADP+ (R05291, EC 1.14.12.-). Catalysed by benzoate/toluate 1,2-dioxygenase subunit alpha: CYCME_1636, CYCME_2119; benzoate/toluate 1,2-dioxygenase subunit beta: CYCME_0229, CYCME_1635, CYCME_2118.
cis-1,2-Dihydroxy-4-methylcyclohexa-3,5-diene-1-carboxylate => 4-Methylcatechol. cis-1,2-Dihydroxy-4-methylcyclohexa-3,5-diene-1-carboxylate + NADP+ <=> 4-Methylcatechol + CO2 + NADPH + H+ (R05293, EC 1.3.1.67). Catalysed by dihydroxycyclohexadiene carboxylate dehydrogenase: benD.
2-Carboxy-2,5-dihydro-5-oxofuran-2-acetate => 2-Oxo-2,3-dihydrofuran-5-acetate. 2-Carboxy-2,5-dihydro-5-oxofuran-2-acetate <=> 2-Oxo-2,3-dihydrofuran-5-acetate + CO2 (R03470, EC 4.1.1.44). Catalysed by 4-carboxymuconolactone decarboxylase: pcaC (CYCME_1154).
Benzoate => (1R,6S)-1,6-Dihydroxycyclohexa-2,4-diene-1-carboxylate. Benzoate + NADPH + H+ + Oxygen <=> (1R,6S)-1,6-Dihydroxycyclohexa-2,4-diene-1-carboxylate + NADP+ (R05622, EC 1.14.12.10). Catalysed by benzoate/toluate 1,2-dioxygenase subunit alpha: CYCME_1636, CYCME_2119; benzoate/toluate 1,2-dioxygenase subunit beta: CYCME_0229, CYCME_1635, CYCME_2118.
2,3-Dihydroxytoluene => 2-Hydroxy-6-keto-2,4-heptadienoate. 2,3-Dihydroxytoluene + Oxygen <=> 2-Hydroxy-6-keto-2,4-heptadienoate (R04089, EC 1.13.11.2). Catalysed by catechol 2,3-dioxygenase: xylE, xylE2.
Toluene => o-Cresol. Toluene + Oxygen + NADH + H+ <=> o-Cresol + NAD+ + H2O (R03560, EC 1.14.13.243). Catalysed by phenol/toluene 2-monooxygenase (NADH) P3/A3: CYCME_2109; phenol/toluene 2-monooxygenase (NADH) P1/A1: CYCME_2111; phenol/toluene 2-monooxygenase (NADH) P2/A2: CYCME_2110; phenol/toluene 2-monooxygenase (NADH) P4/A4: CYCME_2108; phenol/toluene 2-monooxygenase (NADH) P5/A5: CYCME_2107; phenol/toluene 2-monooxygenase (NADH) P0/A0: CYCME_2112.
o-Cresol => 2,3-Dihydroxytoluene. o-Cresol + Oxygen + NADH + H+ <=> 2,3-Dihydroxytoluene + NAD+ + H2O (R03608, EC 1.14.13.243). Catalysed by phenol/toluene 2-monooxygenase (NADH) P3/A3: CYCME_2109; phenol/toluene 2-monooxygenase (NADH) P1/A1: CYCME_2111; phenol/toluene 2-monooxygenase (NADH) P2/A2: CYCME_2110; phenol/toluene 2-monooxygenase (NADH) P4/A4: CYCME_2108; phenol/toluene 2-monooxygenase (NADH) P5/A5: CYCME_2107; phenol/toluene 2-monooxygenase (NADH) P0/A0: CYCME_2112.
Toluene => 3-Cresol. Toluene + Oxygen + NADPH + H+ <=> 3-Cresol + NADP+ + H2O (R03562, EC 1.14.13.-). Catalysed by toluene monooxygenase system protein A: CYCME_2098; toluene monooxygenase system protein B: CYCME_2097; toluene monooxygenase system ferredoxin subunit: CYCME_2096; toluene monooxygenase system protein D: CYCME_2095; toluene monooxygenase system protein E: CYCME_2094; toluene monooxygenase electron transfer component: CYCME_2538.
Toluene => 4-Cresol. Toluene + NADH + H+ + Oxygen <=> 4-Cresol + NAD+ + H2O (R05666, EC 1.14.13.236). Catalysed by toluene monooxygenase system protein A: CYCME_2098; toluene monooxygenase system protein B: CYCME_2097; toluene monooxygenase system ferredoxin subunit: CYCME_2096; toluene monooxygenase system protein D: CYCME_2095; toluene monooxygenase system protein E: CYCME_2094; toluene monooxygenase electron transfer component: CYCME_2538.
Phenol => 4-Hydroxybenzoate. 4-Hydroxybenzoate <=> Phenol + CO2 (R01238, EC 4.1.1.61). Catalysed by vanillate/4-hydroxybenzoate decarboxylase subunit C: CYCME_2133; vanillate/4-hydroxybenzoate decarboxylase subunit D: CYCME_2134.
4-Hydroxyphenylacetate => 3,4-Dihydroxyphenylacetate. 4-Hydroxyphenylacetate + Oxygen + NADH + H+ <=> 3,4-Dihydroxyphenylacetate + NAD+ + H2O (R02698, EC 1.14.14.9). Catalysed by 4-hydroxyphenylacetate 3-monooxygenase: hpaB (CYCME_2117).
3-Vinylcatechol => 2-Hydroxy-6-oxoocta-2,4,7-trienoate. 3-Vinylcatechol + Oxygen <=> 2-Hydroxy-6-oxoocta-2,4,7-trienoate (R05404, EC 1.13.11.2). Catalysed by catechol 2,3-dioxygenase: xylE, xylE2.
2-Hydroxy-6-oxoocta-2,4,7-trienoate => Acrylic acid + 2-Hydroxy-2,4-pentadienoate. 2-Hydroxy-6-oxoocta-2,4,7-trienoate + H2O <=> 2-Hydroxy-2,4-pentadienoate + Acrylic acid (R05362, EC 3.7.1.9). Catalysed by 2-hydroxymuconate-semialdehyde hydrolase: CYCME_0226, CYCME_0664, CYCME_2092.
Ethylbenzene => cis-1,2-Dihydro-3-ethylcatechol. Ethylbenzene + Oxygen + NADH + H+ <=> cis-1,2-Dihydro-3-ethylcatechol + NAD+ (R05440, EC 1.14.12.-). Catalysed by ethylbenzene dioxygenase subunit alpha: CYCME_0248, CYCME_1676, CYCME_1831, CYCME_2562; ethylbenzene dioxygenase subunit beta: CYCME_0249, CYCME_0368, CYCME_1622, CYCME_1677, CYCME_1832, CYCME_2561; ethylbenzene dioxygenase ferredoxin component: CYCME_2537.
3-Ethylcatechol => 2-Hydroxy-6-oxo-octa-2,4-dienoate. 3-Ethylcatechol + Oxygen <=> 2-Hydroxy-6-oxo-octa-2,4-dienoate + H+ (R05416, EC 1.13.11.-). Catalysed by 2,3-dihydroxyethylbenzene 1,2-dioxygenase: CYCME_1678.
1-Methylnaphthalene => cis-1,2-Dihydroxy-1,2-dihydro-8-methylnaphthalene. 1-Methylnaphthalene + Oxygen + NADH + H+ <=> cis-1,2-Dihydroxy-1,2-dihydro-8-methylnaphthalene + NAD+ (R06909, EC 1.14.12.12). Catalysed by naphthalene 1,2-dioxygenase subunit alpha: CYCME_2544.
1-Hydroxymethylnaphthalene => 1-Naphthaldehyde. 1-Hydroxymethylnaphthalene + NAD+ <=> 1-Naphthaldehyde + NADH + H+ (R06917, EC 1.1.1.1). Catalysed by S-(hydroxymethyl)glutathione dehydrogenase / alcohol dehydrogenase: adhC (CYCME_2188).
(2-Naphthyl)methanol => 2-Naphthaldehyde. (2-Naphthyl)methanol + NAD+ <=> 2-Naphthaldehyde + NADH + H+ (R06927, EC 1.1.1.1). Catalysed by S-(hydroxymethyl)glutathione dehydrogenase / alcohol dehydrogenase: adhC.
Nitrobenzene => Catechol. Nitrobenzene + Oxygen + NADH + H+ <=> Catechol + Nitrite + NAD+ (R07706, EC 1.14.12.23). Catalysed by naphthalene 1,2-dioxygenase subunit alpha: CYCME_2544.
2-Fluorobenzoate => 6-Fluorocyclohexadiene-cis,cis-1,2-diol-1-carboxylate. 2-Fluorobenzoate + NADH + H+ + Oxygen <=> 6-Fluorocyclohexadiene-cis,cis-1,2-diol-1-carboxylate + NAD+ (R08101, EC 1.14.12.10). Catalysed by benzoate/toluate 1,2-dioxygenase subunit alpha: CYCME_1636, CYCME_2119; benzoate/toluate 1,2-dioxygenase subunit beta: CYCME_0229, CYCME_1635, CYCME_2118.
3-Fluorobenzoate => 5-Fluorocyclohexadiene-cis,cis-1,2-diol-1-carboxylate. 3-Fluorobenzoate + NADH + H+ + Oxygen <=> 5-Fluorocyclohexadiene-cis,cis-1,2-diol-1-carboxylate + NAD+ (R08109, EC 1.14.12.10). Catalysed by benzoate/toluate 1,2-dioxygenase subunit alpha: CYCME_1636, CYCME_2119; benzoate/toluate 1,2-dioxygenase subunit beta: CYCME_0229, CYCME_1635, CYCME_2118.
5-Fluorocyclohexadiene-cis,cis-1,2-diol-1-carboxylate => 4-Fluorocatechol. 5-Fluorocyclohexadiene-cis,cis-1,2-diol-1-carboxylate + NAD+ <=> 4-Fluorocatechol + NADH + CO2 + H+ (R08112, EC 1.3.1.25). Catalysed by dihydroxycyclohexadiene carboxylate dehydrogenase: benD.
4-Fluorobenzoate => 4-Fluorocyclohexadiene-cis,cis-1,2-diol-1-carboxylate. 4-Fluorobenzoate + NADH + H+ + Oxygen <=> 4-Fluorocyclohexadiene-cis,cis-1,2-diol-1-carboxylate + NAD+ (R08110, EC 1.14.12.10). Catalysed by benzoate/toluate 1,2-dioxygenase subunit alpha: CYCME_1636, CYCME_2119; benzoate/toluate 1,2-dioxygenase subunit beta: CYCME_0229, CYCME_1635, CYCME_2118.
4-Fluorocyclohexadiene-cis,cis-1,2-diol-1-carboxylate => 4-Fluorocatechol. 4-Fluorocyclohexadiene-cis,cis-1,2-diol-1-carboxylate + NAD+ <=> 4-Fluorocatechol + NADH + CO2 + H+ (R08113, EC 1.3.1.25). Catalysed by dihydroxycyclohexadiene carboxylate dehydrogenase: benD.
2,4-Dinitrotoluene => 4-Methyl-5-nitrocatechol. 2,4-Dinitrotoluene + NADH + Oxygen + H+ <=> 4-Methyl-5-nitrocatechol + NAD+ + Nitrite (R09233, EC 1.14.12.24). Catalysed by naphthalene 1,2-dioxygenase subunit alpha: CYCME_2544.

## Modules complete in this genome
Benzene degradation, benzene => catechol (M00548)
Catechol meta-cleavage, catechol => acetyl-CoA / 4-methylcatechol => propanoyl-CoA (M00569)
